Peptidoglycan biosynthesis in an organism or community that the file does not name
Subsystem of 1496.5985.PATRIC.KEGGprot.bhi (csbl/cdifficile_diet_interactions), a genome-scale metabolic model of an organism or community that the file does not name. It holds 8 reactions and 10 genes.
The model file names no subsystems; reactions are grouped by the subsystem or pathway that their identifiers have in BiGG, VMH, KEGG or MetaCyc, so a group may be only a fragment of its pathway.
Identifiers like cari:FNU76_10650 are KEGG genes, often of other species, which seem to stand in for this genome's matching genes.

- Bactoprenyl diphosphate + H2O -> Undecaprenylphosphate + Phosphate + 2 H+ in the cytosol. Undecaprenyl-diphosphate phosphohydrolase (EC 3.6.1.27), encoded by cari:FNU76_10650 or pdc:CDIF630_03270 or cdf:CD630_13320.
- UDPMurAc(oyl-L-Ala-D-gamma-Glu-L-Lys-D-Ala-D-Ala) + Undecaprenylphosphate <-> MurAc(oyl-L-Ala-D-gamma-Glu-L-Lys-D-Ala-D-Ala)-diphospho- undecaprenol + UMP in the cytosol. Udpmurac(Oyl-L-Ala-D-Gamma-Glu-L-Lys-D-Ala-D-Ala):Undecaprenyl-Phosphate Phospho-N-Acetylmuramoyl-Pentapeptide-Transferase (EC 2.7.8.13), encoded by pdc:CDIF630_02908.
- Undecaprenylphosphate + UDP-N-acetylmuramoyl-L-alanyl-D-glutamyl-6-carboxy-L-lysyl-D-alanyl- D-alanine <-> UMP + Undecaprenyl-diphospho-N-acetylmuramoyl-L-alanyl-D-glutamyl-meso-2-6-diaminopimeloyl-D-alanyl-D-alanine in the cytosol. Udp-N-Acetylmuramoyl-L-Alanyl-Gamma-D-Glutamyl-Meso-2,6-Diaminopimeloyl-D-Alanyl-D-Alanine:Undecaprenyl-Phosphate Phospho-N-Acetylmuramoyl-Pentapeptide-Transferase (EC 2.7.8.13), encoded by pdc:CDIF630_02908.
- Undecaprenyl-diphospho-N-acetylmuramoyl-L-alanyl-D-glutamyl-meso-2-6-diaminopimeloyl-D-alanyl-D-alanine + UDP-N-acetylglucosamine <-> Undecaprenyl-diphospho-N-acetylmuramoyl--N-acetylglucosamine-L-ala-D-glu-meso-2-6-diaminopimeloyl-D-ala-D-ala + UDP in the cytosol. Udp-N-Acetyl-D-Glucosamine:Undecaprenyl-Diphospho-N-Acetylmuramoyl-L-Alanyl-Gamma-D-Glutamyl-Meso-2,6-Diaminopimeloyl-D-Alanyl-D-Alanine 4-Beta-N-Acetylglucosaminlytransferase (EC 2.4.1.227), encoded by pdc:CDIF630_02905 or lxy:O159_16300.
- MurAc(oyl-L-Ala-D-gamma-Glu-L-Lys-D-Ala-D-Ala)-diphospho- undecaprenol + UDP-N-acetylglucosamine <-> Undecaprenyl-diphospho-N-acetylmuramoyl-(N-acetylglucosamine)-L-alanyl-gamma-D-glutamyl-L-lysyl-D-alanyl-D-alanine + UDP in the cytosol. Udp-N-Acetyl-D-Glucosamine:N-Acetyl-Alpha-D-Muramyl(Oyl-L-Ala-Gamma-D-Glu-L-Lys-D-Ala-D-Ala)-Diphosphoundecaprenol 4-Beta-N-Acetylglucosaminlytransferase (EC 2.4.1.227), encoded by pdc:CDIF630_02905 or lxy:O159_16300.
- UDP-N-acetylmuramoyl-L-alanyl-D-glutamyl-L-lysine + ATP + Ala-Ala <-> UDP-N-acetylmuramoyl-L-alanyl-D-glutamyl-L-lysyl-D-alanyl-D-alanine + ADP + Phosphate + H+ in the cytosol. Udp-N-Acetylmuramoyl-L-Alanyl-D-Glutamyl-L-Lysine:Alanyl-D-Alanine Ligase (Adp-Forming) (EC 6.3.2.10), encoded by thu:AC731_011185 or cdf:CD630_26550 or dsf:UWK_01734 or halk:CUU95_12670.
- ATP + L-Lysine + UDP-N-acetylmuramoyl-L-alanyl-D-glutamate -> UDP-N-acetylmuramoyl-L-alanyl-gamma-D-glutamyl-L-lysine + ADP + Phosphate + H+ in the cytosol. UDP-N-acetylmuramoyl-L-alanyl-D-glutamate:L-lysine ligase (EC 6.3.2.7), no gene assigned.
- UDP-N-acetylmuramoyl-L-alanyl-gamma-D-glutamyl-L-lysine + ATP + Ala-Ala -> UDPMurAc(oyl-L-Ala-D-gamma-Glu-L-Lys-D-Ala-D-Ala) + ADP + Phosphate + H+ in the cytosol. UDP-N-acetylmuramoyl-L-alanyl-D-glutamyl-L-lysine:alanyl-D-alanine (EC 6.3.2.10), no gene assigned.